1163740.3 (emmamglass/PATHGENN): Pantothenate and CoA biosynthesis
Organism: Helicobacter pylori Shi112
11 reactions and 7 genes.
The model file names no subsystems; reactions are grouped by the subsystem or pathway that their identifiers have in BiGG, VMH, KEGG or MetaCyc, so a group may be only a fragment of its pathway.
Identifiers like hps:HPSH_02030 are KEGG genes, often of other species, which seem to stand in for this genome's matching genes.

1. 3-CH3-2-OXOBUTANOATE-OH-CH3-XFER-RXN, EC 2.1.2.11
   3-Methyl-2-oxobutanoate + 5-10-Methylenetetrahydrofolate + H2O <-> 2-Dehydropantoate + Tetrahydrofolate  (cytosol)
   Genes: hps:HPSH_02030

2. (R)-Pantoate:NADP+ 2-oxidoreductase, EC 1.1.1.169
   NADP + Pantoate <-> NADPH + H+ + 2-Dehydropantoate  (cytosol)

3. 2,3-Dihydroxy-3-Methylbutanoate:Nadp+ Oxidoreductase (Isomerizing), EC 1.1.1.86
   ALCTT + NADPH + H+ <-> 2,3-Dihydroxy-isovalerate + NADP  (cytosol)
   Genes: hhp:HPSH112_01950

4. CoA:apo-[acyl-carrier-protein] pantetheinephosphotransferase, EC 2.7.8.-, 2.7.8.7
   apo-ACP + CoA <-> Adenosine 3-5-bisphosphate + ACP  (cytosol)
   Genes: hhp:HPSH112_02965

5. ATP:pantothenate 4'-phosphotransferase, EC 2.7.1.33, 2.7.1.34
   Pantetheine + ATP <-> Phosphopantetheine + ADP + H+  (cytosol)
   Genes: hhp:HPSH112_02695

6. Pantetheine-Phosphate Adenylyltransferase, EC 2.7.7.3
   ATP + Phosphopantetheine -> PPi + Dephospho-CoA  (cytosol)
   Genes: hhp:HPSH112_07470

7. Dephospho-Coa Kinase, EC 2.7.1.24
   Dephospho-CoA + ATP -> ADP + CoA + H+  (cytosol)
   Genes: hhp:HPSH112_02830

8. ATP:pantothenate 4'-phosphotransferase, EC 2.7.1.33
   ATP + PAN <-> ADP + H+ + 4-phosphopantothenate  (cytosol)
   Genes: hhp:HPSH112_02695

9. (R)-4'-Phosphopantothenate:L-Cysteine Ligase, EC 6.3.2.5
   4-phosphopantothenate + CTP + L-Cysteine -> CMP + PPi + 2 H+ + (R)-4'-Phosphopantothenoyl-L-cysteine  (cytosol)
   Genes: hhp:HPSH112_02780

10. N-[(R)-4'-Phosphopantothenoyl]-L-cysteine carboxy-lyase, EC 4.1.1.36
   (R)-4'-Phosphopantothenoyl-L-cysteine + H+ -> Phosphopantetheine + CO2  (cytosol)
   Genes: hhp:HPSH112_02780

11. ATP:pantothenate 4'-phosphotransferase, EC 2.7.1.33
   N-Pantothenoylcysteine + ATP <-> ADP + H+ + (R)-4'-Phosphopantothenoyl-L-cysteine  (cytosol)
   Genes: hhp:HPSH112_02695

Genes: hhp:HPSH112_02780, hps:HPSH_02030, hhp:HPSH112_01950, hhp:HPSH112_02830, hhp:HPSH112_02965, hhp:HPSH112_02695, hhp:HPSH112_07470